One subsystem of Gut microbiome atlas model msp_0258, a genome-scale metabolic model of Firmicutes bacterium CAG:102 (metagenomic species pangenome msp_0258): 11 reactions.
The model file names no subsystems; reactions are grouped by the subsystem or pathway that their identifiers have in BiGG, VMH, KEGG or MetaCyc, so a group may be only a fragment of its pathway.

reaction | equation | compartment | EC | gene rule | PMID
Oxalosuccinate:NADP+ oxidoreductase (decarboxylating) | H+ + Oxalosuccinate -> CO2 + 2-Oxoglutarate | cytosol | 1.1.1.42 | - | -
2-oxoglutarate:ferredoxin oxidoreductase (decarboxylating) | CoA + 2-Oxoglutarate + 2 Oxidizedferredoxin -> CO2 + 2 H+ + Succinyl-CoA + 2 Reducedferredoxin | cytosol | 1.2.7.3 | - | -
(S)-malate:NAD+ oxidoreductase | NAD + L-Malate <-> NADH + Oxaloacetate + H+ | cytosol | 1.1.1.37 | - | -
Pyruvate:carbon-dioxide ligase (ADP-forming) | ATP + Pyruvate + H2CO3 <-> ADP + Phosphate + Oxaloacetate + H+ | cytosol | 6.4.1.1 | - | -
Citrate oxaloacetate-lyase ((pro-3S)-CH2COO- -> acetyl-CoA) | H2O + Acetyl-CoA + Oxaloacetate -> CoA + H+ + Citrate | cytosol | 2.3.3.1, 2.3.3.3, 4.1.3.7 | - | -
citrate hydro-lyase | Citrate <-> H2O + cis-Aconitate | cytosol | 4.2.1.3, 4.2.1.4 | - | -
isocitrate hydro-lyase | Isocitrate <-> H2O + cis-Aconitate | cytosol | 4.2.1.3 | - | -
(S)-Malate hydro-lyase | L-Malate <-> H2O + Fumarate | cytosol | 4.2.1.2 | - | -
Succinate:ubiquinone oxidoreductase | Succinate + Q <-> Fumarate + QH2 | cytosol | 1.3.5.1 | - | -
Isocitrate:NADP+ oxidoreductase (decarboxylating) | NADPH + H+ + Oxalosuccinate -> NADP + Isocitrate | cytosol | 1.1.1.42 | - | -
Isocitrate:NAD+ oxidoreductase (decarboxylating) | NAD + Isocitrate -> NADH + CO2 + 2-Oxoglutarate | cytosol | 1.1.1.41, 1.1.1.286 | - | -

Subsystem: Citrate cycle (TCA cycle)